One subsystem of KBase model GCF_000007765.1, a genome-scale metabolic model of Coxiella burnetii RSA 493: 6 reactions and 5 genes.
The model file names no subsystems; reactions are grouped by the subsystem or pathway that their identifiers have in BiGG, VMH, KEGG or MetaCyc, so a group may be only a fragment of its pathway.

1. nonpolar-amino-acid-transporting ATPase, EC 3.6.3.22
   H2O [cytosol] + ATP [cytosol] + L-Methionine [extracellular space] => ADP [cytosol] + Phosphate [cytosol] + L-Methionine [cytosol] + H+ [cytosol]
   Genes: CBU_0109 and CBU_0108

2. ATP phosphohydrolase (polar-amino-acid-importing), EC 3.6.3.21
   H2O [cytosol] + ATP [cytosol] + L-Histidine [extracellular space] => ADP [cytosol] + Phosphate [cytosol] + H+ [cytosol] + L-Histidine [cytosol]
   Genes: artP [CBU_0481]

3. D-methionine transport via ABC system, EC 7.4.2.j
   H2O [cytosol] + ATP [cytosol] + D-Methionine [extracellular space] => ADP [cytosol] + Phosphate [cytosol] + H+ [cytosol] + D-Methionine [cytosol]
   Genes: CBU_0109 and CBU_0108

4. D-galactose transport in via proton symport
   H+ [extracellular space] + Galactose [extracellular space] <=> H+ [cytosol] + Galactose [cytosol]
   Genes: CBU_0265

5. ATP phosphohydrolase (polar-amino-acid-importing), EC 3.6.3.21, 3.A.1.3.-
   H2O [cytosol] + ATP [cytosol] + L-Arginine [extracellular space] => ADP [cytosol] + Phosphate [cytosol] + L-Arginine [cytosol] + H+ [cytosol]
   Genes: artQ [CBU_0483]

6. manganese transport in via proton symport, EC 2.A.55.-.-
   Mn2+ [extracellular space] + H+ [extracellular space] => Mn2+ [cytosol] + H+ [cytosol]

Subsystem: Transport, Inner Membrane